Microbial metabolism in diverse environments - Streptobacillus moniliformis
KEGG pathway smf01120
Organism: Streptobacillus moniliformis (Prokaryotes > Bacteria > Fusobacteriota > Streptobacillus)
The steps and any description are KEGG's general ones. This genome's genes are matched to them by orthology.
Only part of this genome's gene assignments is listed here.
Class: Pathway map

## Reductive pentose phosphate cycle (Calvin cycle) (module M00165, partly present)
1. CO2 + D-Ribulose 1,5-bisphosphate <=> 3-Phospho-D-glycerate. Reaction R00024.
2. 3-Phospho-D-glycerate <=> 3-Phospho-D-glyceroyl phosphate. ATP + 3-Phospho-D-glycerate <=> ADP + 3-Phospho-D-glyceroyl phosphate (R01512, EC 2.7.2.3). Catalysed by phosphoglycerate kinase: Smon_0135.
3. 3-Phospho-D-glyceroyl phosphate <=> D-Glyceraldehyde 3-phosphate. D-Glyceraldehyde 3-phosphate + Orthophosphate + NAD+ <=> 3-Phospho-D-glyceroyl phosphate + NADH + H+ (R01061, EC 1.2.1.12). Catalysed by glyceraldehyde 3-phosphate dehydrogenase (phosphorylating): Smon_0018.
4. D-Glyceraldehyde 3-phosphate <=> Glycerone phosphate (R01015, EC 5.3.1.1). Catalysed by triosephosphate isomerase (TIM): Smon_0794.
5. D-Glyceraldehyde 3-phosphate + Glycerone phosphate <=> D-Fructose 1,6-bisphosphate. D-Fructose 1,6-bisphosphate <=> Glycerone phosphate + D-Glyceraldehyde 3-phosphate (R01068, EC 4.1.2.13). Catalysed by fructose-bisphosphate aldolase, class II: Smon_0035.
6. D-Fructose 1,6-bisphosphate <=> D-Fructose 6-phosphate. D-Fructose 1,6-bisphosphate + H2O <=> D-Fructose 6-phosphate + Orthophosphate (R00762, EC 3.1.3.11). Catalysed by fructose-1,6-bisphosphatase II: Smon_0291.
7. D-Fructose 6-phosphate + D-Glyceraldehyde 3-phosphate <=> D-Erythrose 4-phosphate + D-Xylulose 5-phosphate (R01067, EC 2.2.1.1). Catalysed by transketolase: Smon_1146, Smon_1147, Smon_1381, Smon_1382.
8. D-Erythrose 4-phosphate + Glycerone phosphate <=> Sedoheptulose 1,7-bisphosphate. Sedoheptulose 1,7-bisphosphate <=> Glycerone phosphate + D-Erythrose 4-phosphate (R01829, EC 4.1.2.13). Catalysed by fructose-bisphosphate aldolase, class II: Smon_0035.
9. From the product of step 7: D-Erythrose 4-phosphate + D-Fructose 6-phosphate <=> Sedoheptulose 7-phosphate + D-Glyceraldehyde 3-phosphate. Reaction R08575.
10. From the product of step 8: Sedoheptulose 1,7-bisphosphate <=> Sedoheptulose 7-phosphate. Reaction R01845.
11. Sedoheptulose 7-phosphate + D-Glyceraldehyde 3-phosphate <=> D-Ribose 5-phosphate + D-Xylulose 5-phosphate (R01641, EC 2.2.1.1). Catalysed by transketolase: Smon_1146, Smon_1147, Smon_1381, Smon_1382.
12. D-Ribose 5-phosphate <=> D-Ribulose 5-phosphate (R01056, EC 5.3.1.6). Catalysed by ribose 5-phosphate isomerase B: Smon_0559.
13. From the product of step 11: D-Xylulose 5-phosphate <=> D-Ribulose 5-phosphate. D-Ribulose 5-phosphate <=> D-Xylulose 5-phosphate (R01529, EC 5.1.3.1). Catalysed by ribulose-phosphate 3-epimerase: Smon_1205.
14. D-Ribulose 5-phosphate <=> D-Ribulose 1,5-bisphosphate. Reaction R01523.

## Pentose phosphate pathway (Pentose phosphate cycle) (module M00004, partly present)
1. beta-D-Glucose 6-phosphate <=> D-Glucono-1,5-lactone 6-phosphate. Reaction R02736 or R10907.
2. D-Glucono-1,5-lactone 6-phosphate <=> 6-Phospho-D-gluconate. Reaction R02035.
3. 6-Phospho-D-gluconate <=> D-Ribulose 5-phosphate. Reaction R01528 or R10221.
4. D-Ribulose 5-phosphate <=> D-Xylulose 5-phosphate. Reaction R01529 (Smon_1205), as in step 13 of module M00165.
5. From the product of step 3: D-Ribulose 5-phosphate <=> D-Ribose 5-phosphate. Reaction R01056 (Smon_0559), as in step 12 of module M00165.
6. D-Ribose 5-phosphate + D-Xylulose 5-phosphate <=> Sedoheptulose 7-phosphate + D-Glyceraldehyde 3-phosphate. Reaction R01641 (Smon_1146, Smon_1147, Smon_1381, Smon_1382), as in step 11 of module M00165.
7. Sedoheptulose 7-phosphate + D-Glyceraldehyde 3-phosphate <=> D-Erythrose 4-phosphate + D-Fructose 6-phosphate. Reaction R08575.
8. D-Erythrose 4-phosphate + D-Xylulose 5-phosphate <=> D-Fructose 6-phosphate + D-Glyceraldehyde 3-phosphate. Reaction R01067 (Smon_1146, Smon_1147, Smon_1381, Smon_1382), as in step 7 of module M00165.
9. D-Fructose 6-phosphate <=> alpha-D-Glucose 6-phosphate. alpha-D-Glucose 6-phosphate <=> D-Fructose 6-phosphate (R13199, EC 5.3.1.9). Catalysed by glucose-6-phosphate isomerase: Smon_1295.
10. alpha-D-Glucose 6-phosphate <=> beta-D-Glucose 6-phosphate (R02739, EC 5.3.1.9). Catalysed by glucose-6-phosphate isomerase: Smon_1295.

## Ascorbate degradation, ascorbate => D-xylulose-5P (module M00550, partly present)
1. Ascorbate <=> L-Ascorbate 6-phosphate. Protein N(pi)-phospho-L-histidine + Ascorbate <=> Protein histidine + L-Ascorbate 6-phosphate (R07671, EC 2.7.1.194). Catalysed by ascorbate PTS system EIIC component: Smon_1148, Smon_1323.
2. L-Ascorbate 6-phosphate <=> 3-Dehydro-L-gulonate 6-phosphate. L-Ascorbate 6-phosphate + H2O <=> 3-Dehydro-L-gulonate 6-phosphate (R07677, EC 3.1.1.-). Catalysed by L-ascorbate 6-phosphate lactonase: Smon_1324, all, show, ยป.
3. 3-Dehydro-L-gulonate 6-phosphate <=> L-Xylulose 5-phosphate. Reaction R07125.
4. L-Xylulose 5-phosphate <=> L-Ribulose 5-phosphate. L-Ribulose 5-phosphate <=> L-Xylulose 5-phosphate (R03244, EC 5.1.3.22). Catalysed by L-ribulose-5-phosphate 3-epimerase: Smon_1320.
5. L-Ribulose 5-phosphate <=> D-Xylulose 5-phosphate (R05850, EC 5.1.3.4). Catalysed by L-ribulose-5-phosphate 4-epimerase: Smon_1319.

## Semi-phosphorylative Entner-Doudoroff pathway, gluconate => glycerate-3P (module M00308, partly present)
1. D-Gluconic acid <=> 2-Dehydro-3-deoxy-D-gluconate. Reaction R01538.
2. 2-Dehydro-3-deoxy-D-gluconate <=> 2-Dehydro-3-deoxy-6-phospho-D-gluconate. ATP + 2-Dehydro-3-deoxy-D-gluconate <=> ADP + 2-Dehydro-3-deoxy-6-phospho-D-gluconate (R01541, EC 2.7.1.45). Catalysed by 2-dehydro-3-deoxygluconokinase: Smon_0115.
3. 2-Dehydro-3-deoxy-6-phospho-D-gluconate <=> D-Glyceraldehyde 3-phosphate + Pyruvate (R05605, EC 4.1.2.14). Catalysed by 2-dehydro-3-deoxyphosphogluconate aldolase / (4S)-4-hydroxy-2-oxoglutarate aldolase: Smon_0116.
4. D-Glyceraldehyde 3-phosphate <=> 3-Phospho-D-glyceroyl phosphate. Reaction R01061 (Smon_0018), as in step 3 of module M00165.
5. 3-Phospho-D-glyceroyl phosphate <=> 3-Phospho-D-glycerate. Reaction R01512 (Smon_0135), as in step 2 of module M00165.

## Further reactions
  Acetoacetyl-CoA <=> Acetyl-CoA. 2 Acetyl-CoA <=> CoA + Acetoacetyl-CoA (R00238, EC 2.3.1.9). Catalysed by acetyl-CoA C-acetyltransferase: Smon_1292.
  Acetaldehyde <=> Acetyl-CoA. Acetaldehyde + CoA + NAD+ <=> Acetyl-CoA + NADH + H+ (R00228, EC 1.2.1.10). Catalysed by acetaldehyde dehydrogenase / alcohol dehydrogenase: Smon_1052.
  Acetyl-CoA <=> Pyruvate. 2 Reduced ferredoxin + Acetyl-CoA + CO2 + 2 H+ <=> 2 Oxidized ferredoxin + Pyruvate + CoA (R01196, EC 1.2.7.1). Catalysed by pyruvate-ferredoxin/flavodoxin oxidoreductase: Smon_0300.
  Acetyl-CoA <=> Pyruvate. Pyruvate + CoA + Oxidized flavodoxin <=> Acetyl-CoA + CO2 + Reduced flavodoxin (R10866, EC 1.2.8.1). Catalysed by pyruvate-ferredoxin/flavodoxin oxidoreductase: Smon_0300.
  Phosphoenolpyruvate <=> Oxaloacetate. Orthophosphate + Oxaloacetate <=> H2O + Phosphoenolpyruvate + CO2 (R00345, EC 4.1.1.31). Catalysed by phosphoenolpyruvate carboxylase: Smon_0707.
  2-Phospho-D-glycerate <=> Phosphoenolpyruvate. 2-Phospho-D-glycerate <=> Phosphoenolpyruvate + H2O (R00658, EC 4.2.1.11). Catalysed by enolase 1/2/3: Smon_0967.
  Acetyl phosphate <=> Acetyl-CoA. Acetyl-CoA + Orthophosphate <=> CoA + Acetyl phosphate (R00230, EC 2.3.1.8). Catalysed by phosphate acetyltransferase: Smon_0076.
  Formate + Tetrahydrofolate <=> 10-Formyltetrahydrofolate. Tetrahydrofolate + Formate + ATP <=> ADP + Orthophosphate + 10-Formyltetrahydrofolate (R00943, EC 6.3.4.3). Catalysed by formate--tetrahydrofolate ligase: Smon_0269.
  10-Formyltetrahydrofolate <=> 5,10-Methenyltetrahydrofolate. 5,10-Methenyltetrahydrofolate + H2O <=> 10-Formyltetrahydrofolate + H+ (R01655, EC 3.5.4.9). Catalysed by methylenetetrahydrofolate dehydrogenase (NADP+) / methenyltetrahydrofolate cyclohydrolase: Smon_0375.
  5,10-Methenyltetrahydrofolate <=> 5,10-Methylenetetrahydrofolate. 5,10-Methylenetetrahydrofolate + NADP+ <=> 5,10-Methenyltetrahydrofolate + NADPH (R01220, EC 1.5.1.5). Catalysed by methylenetetrahydrofolate dehydrogenase (NADP+) / methenyltetrahydrofolate cyclohydrolase: Smon_0375.
  L-Aspartate <=> 4-Phospho-L-aspartate. ATP + L-Aspartate <=> ADP + 4-Phospho-L-aspartate (R00480, EC 2.7.2.4). Catalysed by aspartate kinase: Smon_1002.
  4-Phospho-L-aspartate <=> L-Aspartate 4-semialdehyde. L-Aspartate 4-semialdehyde + Orthophosphate + NADP+ <=> 4-Phospho-L-aspartate + NADPH + H+ (R02291, EC 1.2.1.11). Catalysed by aspartate-semialdehyde dehydrogenase: Smon_0997.
  D-Galacturonate <=> D-Tagaturonate (R01983, EC 5.3.1.12). Catalysed by glucuronate isomerase: Smon_1307.
  D-Fructose 6-phosphate <=> D-Fructose 1,6-bisphosphate. ATP + D-Fructose 6-phosphate <=> ADP + D-Fructose 1,6-bisphosphate (R00756, EC 2.7.1.11). Catalysed by 6-phosphofructokinase 1: Smon_0412.
  Pyruvate <=> Phosphoenolpyruvate. ATP + Pyruvate <=> ADP + Phosphoenolpyruvate (R00200, EC 2.7.1.40). Catalysed by pyruvate kinase: Smon_0413.
  Pyruvate <=> Acetyl-CoA. Pyruvate + CoA + NAD+ <=> Acetyl-CoA + CO2 + NADH + H+ (R00209, EC 1.2.1.104). Catalysed by pyruvate dehydrogenase E1 component subunit alpha: Smon_1218; pyruvate dehydrogenase E1 component subunit beta: Smon_1217; dihydrolipoyl dehydrogenase: Smon_1215; pyruvate dehydrogenase E2 component (dihydrolipoyllysine-residue acetyltransferase): Smon_1216.
  Pyruvate <=> Acetyl-CoA. Acetyl-CoA + Formate <=> CoA + Pyruvate (R00212, EC 2.3.1.54). Catalysed by formate C-acetyltransferase: Smon_1058.
  2-Oxoglutarate <=> Succinyl-CoA. 2-Oxoglutarate + CoA + NAD+ <=> Succinyl-CoA + CO2 + NADH + H+ (R08549, EC 1.2.1.105). Catalysed by dihydrolipoyl dehydrogenase: Smon_1215.
  L-Glutamate <=> L-Glutamyl-tRNA(Glu). tRNA(Glu) + L-Glutamate + ATP <=> L-Glutamyl-tRNA(Glu) + Diphosphate + AMP (R05578, EC 6.1.1.17). Catalysed by glutamyl-tRNA synthetase: Smon_0211.
  D-Glyceraldehyde 3-phosphate <=> 3-Phospho-D-glycerate. D-Glyceraldehyde 3-phosphate + NADP+ + H2O <=> 3-Phospho-D-glycerate + NADPH + H+ (R01058, EC 1.2.1.9). Catalysed by glyceraldehyde-3-phosphate dehydrogenase (NADP+): Smon_0800.
  D-Ribose 5-phosphate <=> 5-Phospho-alpha-D-ribose 1-diphosphate. ATP + D-Ribose 5-phosphate <=> AMP + 5-Phospho-alpha-D-ribose 1-diphosphate (R01049, EC 2.7.6.1). Catalysed by ribose-phosphate pyrophosphokinase: Smon_1439.
  2-Phospho-D-glycerate <=> 3-Phospho-D-glycerate (R01518, EC 5.4.2.11). Catalysed by 2,3-bisphosphoglycerate-dependent phosphoglycerate mutase: Smon_1059.
  alpha-D-Glucose 6-phosphate <=> beta-D-Fructose 6-phosphate (R02740, EC 5.3.1.9). Catalysed by glucose-6-phosphate isomerase: Smon_1295.
  2-Dehydro-3-deoxy-D-gluconate <=> (4S)-4,6-Dihydroxy-2,5-dioxohexanoate. 2-Dehydro-3-deoxy-D-gluconate + NAD+ <=> (4S)-4,6-Dihydroxy-2,5-dioxohexanoate + NADH + H+ (R01542, EC 1.1.1.127). Catalysed by 2-dehydro-3-deoxy-D-gluconate 5-dehydrogenase: Smon_0118.
  L-Aspartate 4-semialdehyde <=> (2S,4S)-4-Hydroxy-2,3,4,5-tetrahydrodipicolinate. L-Aspartate 4-semialdehyde + Pyruvate <=> (2S,4S)-4-Hydroxy-2,3,4,5-tetrahydrodipicolinate + H2O (R10147, EC 4.3.3.7). Catalysed by 4-hydroxy-tetrahydrodipicolinate synthase: Smon_0999.
  Ammonia <=> L-Glutamine. ATP + L-Glutamate + Ammonia <=> ADP + Orthophosphate + L-Glutamine (R00253, EC 6.3.1.2). Catalysed by glutamine synthetase: Smon_0752.
  Acrylic acid <=> Acrylamide. Acrylic acid + Ammonia <=> Acrylamide + H2O (R05551, EC 3.5.1.4). Catalysed by amidase: Smon_0612.
  3'-Phosphoadenylyl sulfate <=> Adenylyl sulfate. 3'-Phosphoadenylyl sulfate + H2O <=> Adenylyl sulfate + Orthophosphate (R00508, EC 3.1.3.7). Catalysed by bifunctional oligoribonuclease and PAP phosphatase NrnA: Smon_0983.
  Carbamoyl phosphate <=> Ammonia + CO2. ATP + Ammonia + HCO3- <=> ADP + Carbamoyl phosphate + H2O (R00150, EC 2.7.2.2). Catalysed by carbamate kinase: Smon_0183.
  D-Glucose 1-phosphate <=> UDP-glucose. UTP + D-Glucose 1-phosphate <=> Diphosphate + UDP-glucose (R00289, EC 2.7.7.9). Catalysed by UTP--glucose-1-phosphate uridylyltransferase: Smon_0734.
  Ethanol <=> Acetaldehyde. Ethanol + NAD+ <=> Acetaldehyde + NADH + H+ (R00754, EC 1.1.1.1). Catalysed by acetaldehyde dehydrogenase / alcohol dehydrogenase: Smon_1052; alcohol dehydrogenase, propanol-preferring: Smon_0562.
  D-Fructose 1-phosphate <=> Glycerone phosphate. D-Fructose 1-phosphate <=> Glycerone phosphate + D-Glyceraldehyde (R02568, EC 4.1.2.13). Catalysed by fructose-bisphosphate aldolase, class II: Smon_0035.
  alpha-D-Glucose <=> beta-D-Glucose (R01602, EC 5.1.3.3). Catalysed by aldose 1-epimerase: Smon_0321.
  beta-D-Glucose <=> beta-D-Glucose 6-phosphate. ATP + beta-D-Glucose <=> ADP + beta-D-Glucose 6-phosphate (R01600, EC 2.7.1.2). Catalysed by glucokinase: Smon_0037.
  alpha-D-Glucose <=> alpha-D-Glucose 6-phosphate. ATP + alpha-D-Glucose <=> ADP + alpha-D-Glucose 6-phosphate (R01786, EC 2.7.1.2). Catalysed by glucokinase: Smon_0037.
  D-Glucose 1-phosphate <=> alpha-D-Glucose 6-phosphate (R00959, EC 5.4.2.2). Catalysed by phosphoglucomutase: Smon_1378.
  Butanal <=> Butanoyl-CoA. Butanal + CoA + NAD+ <=> Butanoyl-CoA + NADH + H+ (R01172, EC 1.2.1.10). Catalysed by acetaldehyde dehydrogenase / alcohol dehydrogenase: Smon_1052.
  D-Glucuronate <=> D-Fructuronate (R01482, EC 5.3.1.12). Catalysed by glucuronate isomerase: Smon_1307.
  (S)-Lactate <=> Pyruvate. (S)-Lactate + NAD+ <=> Pyruvate + NADH + H+ (R00703, EC 1.1.1.27). Catalysed by L-lactate dehydrogenase: Smon_0985.
  LL-2,6-Diaminoheptanedioate <=> meso-2,6-Diaminoheptanedioate (R02735, EC 5.1.1.7). Catalysed by diaminopimelate epimerase: Smon_0998.
  D-Fructose <=> D-Fructose 1-phosphate. Protein N(pi)-phospho-L-histidine + D-Fructose <=> Protein histidine + D-Fructose 1-phosphate (R03232, EC 2.7.1.202). Catalysed by fructose PTS system EIIBC or EIIC component: Smon_0110.
  D-Allose 6-phosphate <=> D-Allulose 6-phosphate (R09030, EC 5.3.1.6). Catalysed by ribose 5-phosphate isomerase B: Smon_0559.
  2,3,4,5-Tetrahydrodipicolinate <=> (2S,4S)-4-Hydroxy-2,3,4,5-tetrahydrodipicolinate. 2,3,4,5-Tetrahydrodipicolinate + NAD+ + H2O <=> (2S,4S)-4-Hydroxy-2,3,4,5-tetrahydrodipicolinate + NADH + H+ (R04198, EC 1.17.1.8). Catalysed by 4-hydroxy-tetrahydrodipicolinate reductase: Smon_1005.
  2,3,4,5-Tetrahydrodipicolinate <=> (2S,4S)-4-Hydroxy-2,3,4,5-tetrahydrodipicolinate. 2,3,4,5-Tetrahydrodipicolinate + NADP+ + H2O <=> (2S,4S)-4-Hydroxy-2,3,4,5-tetrahydrodipicolinate + NADPH + H+ (R04199, EC 1.17.1.8). Catalysed by 4-hydroxy-tetrahydrodipicolinate reductase: Smon_1005.
  trans-3-Chloro-2-propene-1-ol <=> trans-3-Chloroallyl aldehyde. trans-3-Chloro-2-propene-1-ol + NAD+ <=> trans-3-Chloroallyl aldehyde + NADH + H+ (R05233, EC 1.1.1.1). Catalysed by acetaldehyde dehydrogenase / alcohol dehydrogenase: Smon_1052; alcohol dehydrogenase, propanol-preferring: Smon_0562.
  cis-3-Chloro-2-propene-1-ol <=> cis-3-Chloroallyl aldehyde. cis-3-Chloro-2-propene-1-ol + NAD+ <=> cis-3-Chloroallyl aldehyde + NADH + H+ (R05234, EC 1.1.1.1). Catalysed by acetaldehyde dehydrogenase / alcohol dehydrogenase: Smon_1052; alcohol dehydrogenase, propanol-preferring: Smon_0562.
  D-Mannonate <=> 2-Dehydro-3-deoxy-D-gluconate. D-Mannonate <=> 2-Dehydro-3-deoxy-D-gluconate + H2O (R05606, EC 4.2.1.8). Catalysed by mannonate dehydratase: Smon_1306.
  1-Hydroxymethylnaphthalene <=> 1-Naphthaldehyde. 1-Hydroxymethylnaphthalene + NAD+ <=> 1-Naphthaldehyde + NADH + H+ (R06917, EC 1.1.1.1). Catalysed by acetaldehyde dehydrogenase / alcohol dehydrogenase: Smon_1052; alcohol dehydrogenase, propanol-preferring: Smon_0562.
  (2-Naphthyl)methanol <=> 2-Naphthaldehyde. (2-Naphthyl)methanol + NAD+ <=> 2-Naphthaldehyde + NADH + H+ (R06927, EC 1.1.1.1). Catalysed by acetaldehyde dehydrogenase / alcohol dehydrogenase: Smon_1052; alcohol dehydrogenase, propanol-preferring: Smon_0562.
  2-Phenylacetamide <=> Phenylacetic acid. 2-Phenylacetamide + H2O <=> Phenylacetic acid + Ammonia (R02540, EC 3.5.1.4). Catalysed by amidase: Smon_0612.
  Benzamide <=> Benzoate. Benzamide + H2O <=> Benzoate + Ammonia (R05590, EC 3.5.1.4). Catalysed by amidase: Smon_0612.

## Other genes on the map
  Smon_0119: 4-deoxy-L-threo-5-hexosulose-uronate ketol-isomerase [K01815; EC 5.3.1.17]

## Modules complete in this genome
  Phosphate acetyltransferase-acetate kinase pathway, acetyl-CoA => acetate (M00579)
